Glycine and Serine Metabolism in Escherichia coli (genome 562.5740)
Subsystem of BiGGr 562_5740, a genome-scale metabolic model of Escherichia coli (genome 562.5740). It holds 18 reactions and 20 genes.
The model file names no subsystems; reactions are grouped by the subsystem or pathway that their identifiers have in BiGG, VMH, KEGG or MetaCyc, so a group may be only a fragment of its pathway.

1. L-threonine dehydrogenase (THRD), EC 1.1.1.103
   NAD(1-) + L-threonine zwitterion → L-2-amino-3-oxobutanoic acid + hydron + NADH(2-)  (cytosol)
   Genes: GFGKDHDB_04067 or GFGKDHDB_04031

2. glycine C-acetyltransferase (GLYAT), EC 2.3.1.29, 2.3.1.37
   acetyl-CoA(4-) + glycine ⇌ L-2-amino-3-oxobutanoic acid + coenzyme A(4-)  (cytosol)
   Genes: GFGKDHDB_03404

3. (S)-alpha-hydroxyglutarate dehydrogenase (AHGDx), EC 1.1.1.272, 1.1.1.399, 1.1.1.
   (S)-2-hydroxyglutarate(2-) + NAD(1-) ⇌ 2-oxoglutarate(2-) + hydron + NADH(2-)  (cytosol)
   Genes: GFGKDHDB_03227

4. (R)-alpha-hydroxyglutarate dehydrogenase (ARHGDx)
   NAD(1-) + (R)-2-hydroxyglutarate(2-) ⇌ 2-oxoglutarate(2-) + hydron + NADH(2-)  (cytosol)
   Genes: GFGKDHDB_03227

5. L-serine dehydrogenase (LSERDHr), EC 1.1.1.276
   NADP(3-) + L-serine ⇌ L-3-oxoalanine zwitterion + hydron + NADPH(4-)  (cytosol)
   Genes: GFGKDHDB_01708

6. D-serine dehydrogenase (DSERDHr)
   NADP(3-) + D-serine ⇌ L-3-oxoalanine zwitterion + hydron + NADPH(4-)  (cytosol)
   Genes: GFGKDHDB_01708

7. glycerate kinase (GLYCK2), EC 2.7.1.165, 2.7.1.31
   ATP(4-) + D-glycerate → 2-phosphonato-D-glycerate(3-) + ADP(3-) + hydron  (cytosol)
   Genes: GFGKDHDB_03563

8. phospho-L-serine phosphatase (periplasmic) (PSP_Lpp), EC 3.1.3.3
   H2O + O-phosphonato-L-serine(2-) → phosphate + L-serine  (periplasm)
   Genes: GFGKDHDB_04672 or GFGKDHDB_00396

9. sarcosine oxidase (SARCOX), EC 1.5.3.1
   H2O + dioxygen + sarcosine → formaldehyde + glycine + hydrogen peroxide  (cytosol)
   Genes: GFGKDHDB_01250

10. glycine hydroxymethyltransferase, reversible (GHMT2r), EC 2.1.2.1
   L-serine + (6S)-5,6,7,8-tetrahydrofolate(2-) ⇌ glycine + H2O + (6R)-5,10-methylenetetrahydrofolate(2-)  (cytosol)
   Genes: GFGKDHDB_02854

11. 4-hydroxy-L-threonine aldolase (4HTHRA)
   4-hydroxy-L-threonine ⇌ (Z)-1,2-ethenediol + glycine  (cytosol)
   Genes: GFGKDHDB_00993

12. N-methyltryptophan oxidase (MTRPOX), EC 1.5.3.2
   3-(1H-indol-3-yl)-2-(methylamino)propanoic acid + H2O + dioxygen → formaldehyde + hydrogen peroxide + L-tryptophan zwitterion  (cytosol)
   Genes: GFGKDHDB_01250

13. phosphoglycerate dehydrogenase (PGCD), EC 1.1.1.95
   3-phosphonato-D-glycerate(3-) + NAD(1-) → 3-phosphonatooxypyruvate(3-) + hydron + NADH(2-)  (cytosol)
   Genes: GFGKDHDB_03227

14. phosphoserine transaminase (PSERT), EC 2.6.1.52
   3-phosphonatooxypyruvate(3-) + L-glutamate(1-) → 2-oxoglutarate(2-) + O-phosphonato-L-serine(2-)  (cytosol)
   Genes: GFGKDHDB_01109

15. phosphoserine phosphatase (L-serine) (PSP_L), EC 3.1.3.3
   H2O + O-phosphonato-L-serine(2-) → phosphate + L-serine  (cytosol)
   Genes: GFGKDHDB_05068

16. L-serine deaminase (SERD_L), EC 4.3.1.15, 4.3.1.17, 4.3.1.19
   L-serine → ammonium + pyruvate  (cytosol)
   Genes: GFGKDHDB_03552 or GFGKDHDB_02003 or GFGKDHDB_03070 or GFGKDHDB_04206 or GFGKDHDB_03557

17. D-serine deaminase (SERD_D), EC 4.3.1.18
   D-serine → ammonium + pyruvate  (cytosol)
   Genes: GFGKDHDB_02615

18. S-2-hydroxyglutarate oxidase (SHGO)
   (S)-2-hydroxyglutarate(2-) + dioxygen → 2-oxoglutarate(2-) + hydrogen peroxide  (cytosol)
   Genes: GFGKDHDB_02930

Genes: GFGKDHDB_03552, GFGKDHDB_02003, GFGKDHDB_03070, GFGKDHDB_04206, GFGKDHDB_03557, GFGKDHDB_04067, GFGKDHDB_04031, GFGKDHDB_02854, GFGKDHDB_03404, GFGKDHDB_03563, GFGKDHDB_01109, GFGKDHDB_05068, GFGKDHDB_03227, GFGKDHDB_04672, GFGKDHDB_00396, GFGKDHDB_01250, GFGKDHDB_02615, GFGKDHDB_01708, GFGKDHDB_02930, GFGKDHDB_00993